A KEGG organism pathway
Organism: Prionailurus bengalensis (leopard cat) (Eukaryotes > Animals > Mammals > Carnivora) (part 5 of 15)
The steps and any description are KEGG's general ones. This genome's genes are matched to them by orthology.

[Reaction sequence 46]
5) (GlcNAc)2 (Man)8 (Asn)1 <=> (GlcNAc)2 (Man)5 (Asn)1. G10694 + 3 H2O <=> G00012 + 3 D-Mannose (R12479, EC 3.2.1.113). Catalysed by mannosyl-oligosaccharide alpha-1,2-mannosidase: MAN1C1 (122480097), MAN1A2 (122481011), MAN1A1 (122489929).

[Reaction sequence 47 (genes listed for only part of it)]
1) Keratan sulfate <=> (Gal)2 (GlcNAc)2 (S)3. Reaction R07805. No gene is listed for this step.
2) (Gal)2 (GlcNAc)2 (S)3 <=> (Gal)2 (GlcNAc)2 (S)2. G01945 + H2O <=> G01977 + Sulfate (R07806, EC 3.1.6.4). Catalysed by N-acetylgalactosamine-6-sulfatase: GALNS (122494604).
3) (Gal)2 (GlcNAc)2 (S)2 <=> (Gal)1 (GlcNAc)2 (S)2. G01977 + H2O <=> G13073 + D-Galactose (R07807, EC 3.2.1.23). Catalysed by beta-galactosidase: GLB1 (122492191).
4) (Gal)1 (GlcNAc)2 (S)2 <=> (Gal)1 (GlcNAc)2 (S)1. G13073 + H2O <=> G13074 + Sulfate (R07808, EC 3.1.6.14). Catalysed by N-acetylglucosamine-6-sulfatase: GNS.
5) (Gal)1 (GlcNAc)2 (S)1 <=> (Gal)1 (GlcNAc)1 (S)1. G13074 + H2O <=> G01391 + N-Acetyl-D-glucosamine (R07809, EC 3.2.1.52). Catalysed by hexosaminidase: HEXA (122467575), HEXB (122489840).
* Alternative to steps 4-5: (Gal)1 (GlcNAc)2 (S)2 <=> (Gal)1 (GlcNAc)1 (S)1. G13073 + H2O <=> G01391 + N-Acetyl-D-glucosamine 6-sulfate (R07810, EC 3.2.1.52). Catalysed by hexosaminidase: HEXA, HEXB.

[Reaction sequence 48]
1) GTP <=> (8S)-3',8-Cyclo-7,8-dihydroguanosine 5'-triphosphate. GTP + S-Adenosyl-L-methionine + Reduced acceptor <=> (8S)-3',8-Cyclo-7,8-dihydroguanosine 5'-triphosphate + 5'-Deoxyadenosine + L-Methionine + Acceptor (R09394, EC 4.1.99.22). Catalysed by GTP 3',8-cyclase / cyclic pyranopterin monophosphate synthase: MOCS1 (122489485).
2) (8S)-3',8-Cyclo-7,8-dihydroguanosine 5'-triphosphate <=> Precursor Z. (8S)-3',8-Cyclo-7,8-dihydroguanosine 5'-triphosphate + H2O <=> Precursor Z + Diphosphate (R11372, EC 4.6.1.17). Catalysed by GTP 3',8-cyclase / cyclic pyranopterin monophosphate synthase: MOCS1.
3) Precursor Z <=> Molybdopterin. Precursor Z + 2 Thiocarboxy-[sulfur-carrier protein] <=> Molybdopterin + 2 Sulfur-carrier protein (R09395, EC 2.8.1.12). Catalysed by molybdopterin synthase catalytic subunit: MOCS2 (122493951).
4) Molybdopterin <=> Adenylated molybdopterin. ATP + Molybdopterin <=> Diphosphate + Adenylated molybdopterin (R09726, EC 2.7.7.75). Catalysed by gephyrin: GPHN (122469231).
5) Adenylated molybdopterin <=> Molybdoenzyme molybdenum cofactor. Adenylated molybdopterin + Molybdate <=> Molybdoenzyme molybdenum cofactor + AMP + H2O (R09735, EC 2.10.1.1). Catalysed by gephyrin: GPHN.

[Reaction sequence 49]
1) GMP <=> Guanosine. GMP + H2O <=> Guanosine + Orthophosphate (R01227, EC 3.1.3.5). Catalysed by 5'-nucleotidase: NT5DC4, NT5C1A, NT5M, NT5C, NT5C2, NT5C1B; 5'-nucleotidase: NT5E.
2) Guanosine <=> Guanine. Guanosine + Orthophosphate <=> Guanine + alpha-D-Ribose 1-phosphate (R02147, EC 2.4.2.1). Catalysed by purine-nucleoside phosphorylase: PNP; purine-nucleoside/S-methyl-5'-thioadenosine phosphorylase / adenosine deaminase: LACC1.
3) Guanine <=> Xanthine. Guanine + H2O <=> Xanthine + Ammonia (R01676, EC 3.5.4.3). Catalysed by guanine deaminase: GDA (122474741).
4) Xanthine <=> Urate. Reaction R02103 (XDH), as in step 7 of reaction sequence 16. Alternatively: Reaction R02107 (XDH), as in step 7 of reaction sequence 16.

[Reaction sequence 50]
1) L-Tyrosine <=> 3-Iodo-L-tyrosine. Hydroiodic acid + 3-Iodo-L-tyrosine <=> Iodine + L-Tyrosine (R03539, EC 1.11.1.8). Catalysed by thyroid peroxidase: TPO (122467124).
2) 3-Iodo-L-tyrosine <=> 3,5-Diiodo-L-tyrosine. Hydroiodic acid + 3,5-Diiodo-L-tyrosine <=> 3-Iodo-L-tyrosine + Iodine (R03973, EC 1.11.1.8). Catalysed by thyroid peroxidase: TPO.
3) 3,5-Diiodo-L-tyrosine <=> Triiodothyronine. 3-Iodo-L-tyrosine + 3,5-Diiodo-L-tyrosine + Hydrogen peroxide <=> Triiodothyronine + Dehydroalanine + 2 H2O (R03953, EC 1.11.1.8). Catalysed by thyroid peroxidase: TPO.
4) From the product of step 2: 3,5-Diiodo-L-tyrosine <=> Thyroxine. 2 3,5-Diiodo-L-tyrosine + Hydrogen peroxide <=> Thyroxine + Dehydroalanine + 2 H2O (R03208, EC 1.11.1.8). Catalysed by thyroid peroxidase: TPO.

[Reaction sequence 51]
1) L-Methionine <=> S-Adenosyl-L-methionine. Reaction R00177 (MAT2B, MAT1A, MAT2A), as in step 1 of reaction sequence 12.
2) S-Adenosyl-L-methionine <=> S-Adenosyl-L-homocysteine. S-Adenosyl-L-methionine + DNA cytosine <=> S-Adenosyl-L-homocysteine + 5-Methylcytosine in DNA (R04858, EC 2.1.1.37). Catalysed by DNA (cytosine-5)-methyltransferase 1: DNMT1 (122486844); DNA (cytosine-5)-methyltransferase 3: DNMT3A (122497383).
3) S-Adenosyl-L-homocysteine <=> L-Homocysteine. S-Adenosyl-L-homocysteine + H2O <=> Adenosine + L-Homocysteine (R00192, EC 3.13.2.1). Catalysed by adenosylhomocysteinase: AHCYL1 (122480904), AHCYL2 (122488253), AHCY (122496349).
4) L-Serine + L-Homocysteine <=> L-Cystathionine. L-Serine + L-Homocysteine <=> L-Cystathionine + H2O (R01290, EC 4.2.1.22). Catalysed by cystathionine beta-synthase: CBS (122491128).

[Reaction sequence 52]
1) IMP <=> N6-(1,2-Dicarboxyethyl)-AMP. GTP + IMP + L-Aspartate <=> GDP + Orthophosphate + N6-(1,2-Dicarboxyethyl)-AMP (R01135, EC 6.3.4.4). Catalysed by adenylosuccinate synthase: ADSS1 (122467826), ADSS2 (122476414).
2) N6-(1,2-Dicarboxyethyl)-AMP <=> AMP. N6-(1,2-Dicarboxyethyl)-AMP <=> Fumarate + AMP (R01083, EC 4.3.2.2). Catalysed by adenylosuccinate lyase: ADSL.
3) AMP => ADP. ATP + AMP <=> 2 ADP (R00127, EC 2.7.4.3). Catalysed by adenylate kinase: AK7 (122468124), AK1 (122474801), AK8 (122475234), AK4 (122480602), AK5 (122480668), AK2 (122482119); adenylate kinase: AK6 (122486638); adenylate/nucleoside-diphosphate kinase: AK9. Alternatively: Nucleoside triphosphate + AMP <=> NDP + ADP (R00333, EC 2.7.4.10). Catalysed by nucleoside-triphosphate--adenylate kinase: AK3 (122475244).
4) ADP <=> ATP. ATP + NDP <=> ADP + Nucleoside triphosphate (R00331, EC 2.7.4.6). Catalysed by nucleoside-diphosphate kinase: NME3, NME4, NME7, 122485361, 122485362, NME6; adenylate/nucleoside-diphosphate kinase: AK9.

[Reaction sequence 53]
1) 1-Phosphatidyl-D-myo-inositol <=> 1-Phosphatidyl-1D-myo-inositol 4-phosphate. ATP + 1-Phosphatidyl-D-myo-inositol <=> ADP + 1-Phosphatidyl-1D-myo-inositol 4-phosphate (R03361, EC 2.7.1.67). Catalysed by phosphatidylinositol 4-kinase A: PI4KA (122470500); phosphatidylinositol 4-kinase type 2: PI4K2B (122478987), PI4K2A (122493096); phosphatidylinositol 4-kinase B: PI4KB (122481161).
2) 1-Phosphatidyl-1D-myo-inositol 4-phosphate <=> 1-Phosphatidyl-D-myo-inositol 4,5-bisphosphate. ATP + 1-Phosphatidyl-1D-myo-inositol 4-phosphate <=> ADP + 1-Phosphatidyl-D-myo-inositol 4,5-bisphosphate (R03469, EC 2.7.1.68). Catalysed by 1-phosphatidylinositol-4-phosphate 5-kinase: PIP5K1B (122474908), PIP5K1A (122481152), PIP5K1C (122486694); phosphatidylinositol-4-phosphate 5-kinase-like protein 1: PIP5KL1 (122474803).
3) 1-Phosphatidyl-D-myo-inositol 4,5-bisphosphate <=> D-myo-Inositol 1,4,5-trisphosphate. 1-Phosphatidyl-D-myo-inositol 4,5-bisphosphate + H2O <=> D-myo-Inositol 1,4,5-trisphosphate + 1,2-Diacyl-sn-glycerol (R03435, EC 3.1.4.11). Catalysed by phosphatidylinositol phospholipase C, gamma-1: PLCG1 (122496268); phosphatidylinositol phospholipase C, delta: PLCD4 (122481774), PLCD3 (122485707), PLCD1 (122492163); phosphatidylinositol phospholipase C, beta: PLCB2 (122468783), PLCB3 (122483945), PLCB1 (122496559), PLCB4 (122496563); phosphatidylinositol phospholipase C, gamma-2: PLCG2 (122494519); phosphatidylinositol phospholipase C, epsilon: PLCE1 (122493047); phosphatidylinositol phospholipase C, zeta: PLCZ1 (122472427); phosphatidylinositol phospholipase C, eta: PLCH2 (122479824), PLCH1 (122491822).
4) D-myo-Inositol 1,4,5-trisphosphate <=> 1D-myo-Inositol 1,3,4,5-tetrakisphosphate. ATP + D-myo-Inositol 1,4,5-trisphosphate <=> ADP + 1D-myo-Inositol 1,3,4,5-tetrakisphosphate (R03433, EC 2.7.1.127). Catalysed by 1D-myo-inositol-triphosphate 3-kinase: ITPKA (122468741), ITPKB (122476219), ITPKC (122494027).

[Reaction sequence 54]
1) 1D-myo-Inositol 1,3,4,5-tetrakisphosphate <=> 1D-myo-Inositol 1,3,4-trisphosphate. 1D-myo-Inositol 1,3,4,5-tetrakisphosphate + H2O <=> 1D-myo-Inositol 1,3,4-trisphosphate + Orthophosphate (R03430, EC 3.1.3.56). Catalysed by inositol polyphosphate 5-phosphatase INPP5A: INPP5A (122493403); inositol polyphosphate 5-phosphatase INPP5J/K: INPP5J (122470966), INPP5K (122485123).
2) 1D-myo-Inositol 1,3,4-trisphosphate <=> D-myo-Inositol 3,4-bisphosphate. 1D-myo-Inositol 1,3,4-trisphosphate + H2O <=> D-myo-Inositol 3,4-bisphosphate + Orthophosphate (R03427, EC 3.1.3.57). Catalysed by inositol polyphosphate 1-phosphatase: INPP1 (122481570).
3) D-myo-Inositol 3,4-bisphosphate <=> 1D-myo-Inositol 3-phosphate. D-myo-Inositol 3,4-bisphosphate + H2O <=> 1D-myo-Inositol 3-phosphate + Orthophosphate (R04372, EC 3.1.3.66). Catalysed by inositol polyphosphate-4-phosphatase: INPP4B (122476032), INPP4A (122496737).
4) 1D-myo-Inositol 3-phosphate <=> myo-Inositol. 1D-myo-Inositol 3-phosphate + H2O <=> myo-Inositol + Orthophosphate (R01187, EC 3.1.3.25). Catalysed by myo-inositol-1(or 4)-monophosphatase: IMPA2 (122470542), IMPA1 (122495538).

[Reaction sequence 55]
1) [Protein]-L-serine <=> (Xyl)1 (Ser)1. UDP-D-xylose + [Protein]-L-serine <=> UDP + G00154 (R05925, EC 2.4.2.26). Catalysed by protein xylosyltransferase: XYLT1 (122471624), XYLT2 (122485382).
2) (Xyl)1 (Ser)1 <=> (Gal)1 (Xyl)1 (Ser)1. UDP-D-galactose + G00154 <=> UDP + G00155 (R05926, EC 2.4.1.133). Catalysed by xylosylprotein 4-beta-galactosyltransferase: B4GALT7 (122486414).
3) (Gal)1 (Xyl)1 (Ser)1 <=> (Gal)2 (Xyl)1 (Ser)1. UDP-D-galactose + G00155 <=> UDP + G00156 (R05927, EC 2.4.1.134). Catalysed by galactosylxylosylprotein 3-beta-galactosyltransferase: B3GALT6 (122479773).
4) (Gal)2 (Xyl)1 (Ser)1 <=> (Gal)2 (GlcA)1 (Xyl)1 (Ser)1. UDP-D-glucuronate + G00156 <=> UDP + G00157 (R05928, EC 2.4.1.135). Catalysed by galactosylgalactosylxylosylprotein 3-beta-glucuronosyltransferase 3: B3GAT3 (122483892).

[Reaction sequence 56]
1) L-Tryptophan <=> 5-Hydroxy-L-tryptophan. Tetrahydrobiopterin + L-Tryptophan + Oxygen <=> 5-Hydroxy-L-tryptophan + Dihydrobiopterin + H2O (R01814, EC 1.14.16.4). Catalysed by tryptophan 5-monooxygenase: TPH2 (122474068), TPH1 (122484410).
2) 5-Hydroxy-L-tryptophan <=> Serotonin. 5-Hydroxy-L-tryptophan <=> Serotonin + CO2 (R02701, EC 4.1.1.28). Catalysed by aromatic-L-amino-acid/L-tryptophan decarboxylase: DDC.
3) Serotonin <=> N-Acetylserotonin. Acetyl-CoA + Serotonin <=> CoA + N-Acetylserotonin (R02911, EC 2.3.1.87). Catalysed by arylalkylamine N-acetyltransferase: AANAT (122486123).
4) N-Acetylserotonin <=> Melatonin. S-Adenosyl-L-methionine + N-Acetylserotonin <=> S-Adenosyl-L-homocysteine + Melatonin (R03130, EC 2.1.1.4). Catalysed by acetylserotonin O-methyltransferase: ASMT (122477503).

[Reaction sequence 57 (genes listed for only part of it)]
1) L-Histidine <=> Urocanate. L-Histidine <=> Urocanate + Ammonia (R01168, EC 4.3.1.3). Catalysed by histidine ammonia-lyase: HAL (122472525).
2) Urocanate <=> 4-Imidazolone-5-propanoate. 4-Imidazolone-5-propanoate <=> Urocanate + H2O (R02914, EC 4.2.1.49). Catalysed by urocanate hydratase: UROC1 (122487606).
3) 4-Imidazolone-5-propanoate <=> N-Formimino-L-glutamate. 4-Imidazolone-5-propanoate + H2O <=> N-Formimino-L-glutamate (R02288, EC 3.5.2.7). Catalysed by imidazolonepropionase: AMDHD1 (122472527).
4) N-Formimino-L-glutamate <=> N-Formyl-L-glutamate. Reaction R02286. No gene is listed for this step.
5) N-Formyl-L-glutamate <=> L-Glutamate. Reaction R00525. No gene is listed for this step.
* Alternative to steps 4-5: N-Formimino-L-glutamate <=> L-Glutamate. 5-Formiminotetrahydrofolate + L-Glutamate <=> Tetrahydrofolate + N-Formimino-L-glutamate (R02287, EC 2.1.2.5). Catalysed by glutamate formiminotransferase / formiminotetrahydrofolate cyclodeaminase: FTCD (122491070).

[Reaction sequence 58]
1) Glycine + Lipoylprotein <=> [Protein]-S8-aminomethyldihydrolipoyllysine + CO2 (R03425, EC 1.4.4.2). Catalysed by glycine cleavage system P protein (glycine dehydrogenase): GLDC (122474667).
2) [Protein]-S8-aminomethyldihydrolipoyllysine + Tetrahydrofolate <=> Dihydrolipoylprotein + 5,10-Methylenetetrahydrofolate + Ammonia (R04125, EC 2.1.2.10). Catalysed by glycine cleavage system T protein (aminomethyltransferase): AMT (122488707).
3) Dihydrolipoylprotein <=> Lipoylprotein. Dihydrolipoylprotein + NAD+ <=> Lipoylprotein + NADH + H+ (R03815, EC 1.8.1.4). Catalysed by dihydrolipoyl dehydrogenase: DLD.
4) From the substrate of step 2: Glycine + Tetrahydrofolate <=> Ammonia + 5,10-Methylenetetrahydrofolate. Glycine + Tetrahydrofolate + NAD+ <=> 5,10-Methylenetetrahydrofolate + Ammonia + CO2 + NADH + H+ (R01221, EC 1.4.1.27). Catalysed by glycine cleavage system P protein (glycine dehydrogenase): GLDC; dihydrolipoyl dehydrogenase: DLD; glycine cleavage system T protein (aminomethyltransferase): AMT; glycine cleavage system H protein: GCSH (122494507).

[Reaction sequence 59]
1) D-Galactose <=> alpha-D-Galactose (R10619, EC 5.1.3.3). Catalysed by aldose 1-epimerase: GALM (122497244).
2) alpha-D-Galactose <=> alpha-D-Galactose 1-phosphate. ATP + alpha-D-Galactose <=> ADP + alpha-D-Galactose 1-phosphate (R01092, EC 2.7.1.6). Catalysed by galactokinase: GALK1 (122485909).
3) alpha-D-Galactose 1-phosphate + UDP-glucose <=> UDP-alpha-D-galactose + D-Glucose 1-phosphate. UDP-glucose + alpha-D-Galactose 1-phosphate <=> D-Glucose 1-phosphate + UDP-alpha-D-galactose (R00955, EC 2.7.7.12). Catalysed by UDPglucose--hexose-1-phosphate uridylyltransferase: GALT (122474273).
4) UDP-alpha-D-galactose <=> UDP-glucose. UDP-glucose <=> UDP-alpha-D-galactose (R00291, EC 5.1.3.2). Catalysed by UDP-glucose 4-epimerase: GALE (122482085).

[Reaction sequence 60]
1) N-Acylsphingosine <=> Galactosylceramide. UDP-alpha-D-galactose + N-Acylsphingosine <=> UDP + Galactosylceramide (R01500, EC 2.4.1.47). Catalysed by ceramide galactosyltransferase: UGT8 (122476845).
2) Galactosylceramide <=> Sulfatide. 3'-Phosphoadenylyl sulfate + Galactosylceramide <=> Adenosine 3',5'-bisphosphate + Sulfatide (R04017, EC 2.8.2.11). Catalysed by galactosylceramide sulfotransferase: GAL3ST1 (122470981).
3) New starting compound: 1-Alkyl-2-acylglycerol <=> Galactosyl-1-alkyl-2-acylglycerol. 1-Alkyl-2-acylglycerol + UDP-alpha-D-galactose <=> Galactosyl-1-alkyl-2-acylglycerol + UDP (R10804, EC 2.4.1.47). Catalysed by ceramide galactosyltransferase: UGT8.
4) Galactosyl-1-alkyl-2-acylglycerol <=> Seminolipid. 3'-Phosphoadenylyl sulfate + Galactosyl-1-alkyl-2-acylglycerol <=> Adenosine 3',5'-bisphosphate + Seminolipid (R10805, EC 2.8.2.11). Catalysed by galactosylceramide sulfotransferase: GAL3ST1.

[Reaction sequence 61 (genes listed for only part of it)]
1) Dermatan sulfate <=> (GalNAc)2 (GlcA)1 (LIdoA)1 (S)3. Reaction R07820. No gene is listed for this step.
2) (GalNAc)2 (GlcA)1 (LIdoA)1 (S)3 <=> (GalNAc)2 (GlcA)1 (LIdoA)1 (S)2. G13041 + H2O <=> G13042 + Sulfate (R07821, EC 3.1.6.13). Catalysed by iduronate 2-sulfatase: IDS.
3) (GalNAc)2 (GlcA)1 (LIdoA)1 (S)2 <=> (GalNAc)2 (GlcA)1 (S)2. G13042 + H2O <=> G12336 + L-Iduronic acid (R07822, EC 3.2.1.76). Catalysed by L-iduronidase: IDUA.
4) (GalNAc)2 (GlcA)1 (S)2 <=> (GalNAc)2 (GlcA)1 (S)1. G12336 + H2O <=> G13043 + Sulfate (R07823, EC 3.1.6.12). Catalysed by arylsulfatase B: ARSB (122490184).
5) (GalNAc)2 (GlcA)1 (S)1 <=> DWA-2. G13043 + H2O <=> DWA-2 + N-Acetylgalactosamine (R07824, EC 3.2.1.35). Catalysed by hyaluronoglucosaminidase: 122486473, HYAL4 (122486474), HYAL2 (122487251), HYAL3 (122487254), SPAM1 (122488168).

[Reaction sequence 62]
1) Acetyl-CoA <=> Malonyl-CoA. ATP + Acetyl-CoA + HCO3- <=> ADP + Orthophosphate + Malonyl-CoA (R00742, EC 6.4.1.2). Catalysed by acetyl-CoA carboxylase / biotin carboxylase 2: ACACB (122470345); acetyl-CoA carboxylase / biotin carboxylase 1: ACACA (122485265).
2) Malonyl-CoA <=> Malonyl-[acyl-carrier protein]. Malonyl-CoA + Acyl-carrier protein <=> CoA + Malonyl-[acyl-carrier protein] (R01626, EC 2.3.1.39, 2.3.1.85). Catalysed by [acyl-carrier-protein] S-malonyltransferase: MCAT (122472865); fatty acid synthase, animal type: FASN.
3) From the substrate of step 1: Acetyl-CoA <=> Acetyl-[acyl-carrier protein]. Acetyl-CoA + Acyl-carrier protein <=> CoA + Acetyl-[acyl-carrier protein] (R01624, EC 2.3.1.85). Catalysed by fatty acid synthase, animal type: FASN.
4) Acetyl-[acyl-carrier protein] + Malonyl-[acyl-carrier protein] <=> Acetoacetyl-[acp]. Reaction R04355 (FASN, OXSM), as in step 1 of reaction sequence 1.

[Reaction sequence 63]
1) sn-Glycerol 3-phosphate <=> 1-Acyl-sn-glycerol 3-phosphate. sn-Glycerol 3-phosphate + Acyl-CoA <=> 1-Acyl-sn-glycerol 3-phosphate + CoA (R00851, EC 2.3.1.15). Catalysed by glycerol-3-phosphate O-acyltransferase 1/2: GPAM (122493248), GPAT2 (122497209); glycerol-3-phosphate O-acyltransferase 3/4: GPAT4 (122473160), GPAT3 (122478702).
2) 1-Acyl-sn-glycerol 3-phosphate <=> Phosphatidate. Phosphatidate + CoA <=> 1-Acyl-sn-glycerol 3-phosphate + Acyl-CoA (R02241, EC 2.3.1.51). Catalysed by lysophosphatidate acyltransferase: AGPAT2 (122475070), AGPAT1 (122478244); lysocardiolipin and lysophospholipid acyltransferase: LCLAT1 (122497287); lysophospholipid acyltransferase 1/2: MBOAT1 (122489189), MBOAT2 (122497490); lysophosphatidic acid acyltransferase / lysophosphatidylinositol acyltransferase: AGPAT4 (122490158), AGPAT3 (122491114); lysophosphatidiate acyltransferase: AGPAT5 (122470194).
3) Phosphatidate <=> 1,2-Diacyl-sn-glycerol. Phosphatidate + H2O <=> 1,2-Diacyl-sn-glycerol + Orthophosphate (R02239, EC 3.1.3.4). Catalysed by phospholipid phosphatase: PLPP3 (122480558), PLPP2 (122486596), PLPP1 (122488962); phosphatidate phosphatase LPIN: LPIN2 (122470597), LPIN3 (122496265), LPIN1 (122497459).
4) 1,2-Diacyl-sn-glycerol <=> Triacylglycerol. Triacylglycerol + CoA <=> 1,2-Diacyl-sn-glycerol + Acyl-CoA (R02251, EC 2.3.1.20). Catalysed by diacylglycerol O-acyltransferase 1: DGAT1 (122495929); diacylglycerol O-acyltransferase 2: DGAT2 (122483320); 2-acylglycerol O-acyltransferase 3: MOGAT3 (122471318).

[Reaction sequence 64]
1) D-Fructose 6-phosphate <=> D-Glucosamine 6-phosphate. L-Glutamine + D-Fructose 6-phosphate <=> L-Glutamate + D-Glucosamine 6-phosphate (R00768, EC 2.6.1.16). Catalysed by glutamine---fructose-6-phosphate transaminase (isomerizing): GFPT2 (122485887), GFPT1 (122496949).
2) D-Glucosamine 6-phosphate <=> N-Acetyl-D-glucosamine 6-phosphate. Acetyl-CoA + D-Glucosamine 6-phosphate <=> CoA + N-Acetyl-D-glucosamine 6-phosphate (R02058, EC 2.3.1.4). Catalysed by glucosamine-phosphate N-acetyltransferase: GNPNAT1 (122469099).
3) N-Acetyl-D-glucosamine 6-phosphate <=> N-Acetyl-alpha-D-glucosamine 1-phosphate (R08193, EC 5.4.2.3). Catalysed by phosphoacetylglucosamine mutase: PGM3 (122490360).
4) N-Acetyl-alpha-D-glucosamine 1-phosphate <=> UDP-N-acetyl-alpha-D-glucosamine. UTP + N-Acetyl-alpha-D-glucosamine 1-phosphate <=> Diphosphate + UDP-N-acetyl-alpha-D-glucosamine (R00416, EC 2.7.7.23). Catalysed by UDP-N-acetylglucosamine/UDP-N-acetylgalactosamine diphosphorylase: UAP1L1 (122474768), UAP1 (122475609).

[Reaction sequence 65]
1) L-Ornithine <=> L-Glutamate 5-semialdehyde. L-Ornithine + 2-Oxoglutarate <=> L-Glutamate 5-semialdehyde + L-Glutamate (R00667, EC 2.6.1.13). Catalysed by ornithine--oxo-acid transaminase: OAT (122493351).
2) L-Glutamate 5-semialdehyde <=> (S)-1-Pyrroline-5-carboxylate. L-Glutamate 5-semialdehyde <=> (S)-1-Pyrroline-5-carboxylate + H2O (R03314). Non-enzymatic.
3) (S)-1-Pyrroline-5-carboxylate <=> L-Proline. L-Proline + NAD+ <=> (S)-1-Pyrroline-5-carboxylate + NADH + H+ (R01248, EC 1.5.1.2). Catalysed by pyrroline-5-carboxylate reductase: PYCR2 (122475655), PYCR1 (122485964), PYCR3 (122495898). Alternatively: L-Proline + NADP+ <=> (S)-1-Pyrroline-5-carboxylate + NADPH + H+ (R01251, EC 1.5.1.2). Catalysed by pyrroline-5-carboxylate reductase: PYCR2, PYCR1, PYCR3.
4) L-Proline <=> (S)-1-Pyrroline-5-carboxylate. L-Proline + Quinone <=> (S)-1-Pyrroline-5-carboxylate + Hydroquinone (R01253, EC 1.5.5.2). Catalysed by proline dehydrogenase: 122471010.

[Reaction sequence 66]
1) C22970 <=> C22971. C22970 + H2O <=> C22971 + Hexadecanoic acid (R13398, EC 3.-.-.-). Catalysed by GPI inositol-deacylase: PGAP1 (122481605).
2) C22971 <=> C22963. C22971 + H2O <=> C22963 + Ethanolamine phosphate (R13399, EC 3.1.-.-). Catalysed by ethanolamine phosphate phosphodiesterase: MPPE1 (122470545).
3) C22963 <=> C22964. C22963 + H2O <=> C22964 + Unsaturated fatty acid (R13394, EC 3.1.1.-). Catalysed by post-GPI attachment to proteins factor 3: PGAP3 (122485480).
4) C22964 <=> C22965. C22964 + Stearoyl-CoA <=> C22965 + CoA (R13396, EC 2.3.1.-). Catalysed by post-GPI attachment to proteins factor 2: PGAP2 (122483400).

[Reaction sequence 67]
1) 3-Phospho-D-glycerate <=> 3-Phosphonooxypyruvate. 3-Phospho-D-glycerate + NAD+ <=> 3-Phosphonooxypyruvate + NADH + H+ (R01513, EC 1.1.1.95). Catalysed by D-3-phosphoglycerate dehydrogenase / 2-oxoglutarate reductase: PHGDH (122481025).
2) 3-Phosphonooxypyruvate <=> O-Phospho-L-serine. O-Phospho-L-serine + 2-Oxoglutarate <=> 3-Phosphonooxypyruvate + L-Glutamate (R04173, EC 2.6.1.52). Catalysed by phosphoserine aminotransferase: PSAT1 (122474972).
3) O-Phospho-L-serine <=> L-Serine. O-Phospho-L-serine + H2O <=> L-Serine + Orthophosphate (R00582, EC 3.1.3.3). Catalysed by phosphoserine phosphatase: PSPH (122471394).

[Reaction sequence 68]
1) L-Glutamate <=> 4-Aminobutanoate. L-Glutamate <=> 4-Aminobutanoate + CO2 (R00261, EC 4.1.1.15). Catalysed by glutamate decarboxylase: 122470020, GAD2 (122473709), GAD1 (122481442).
2) 4-Aminobutanoate <=> Succinate semialdehyde. 4-Aminobutanoate + 2-Oxoglutarate <=> Succinate semialdehyde + L-Glutamate (R01648, EC 2.6.1.19). Catalysed by 4-aminobutyrate aminotransferase / (S)-3-amino-2-methylpropionate transaminase: ABAT (122471686).
3) Succinate semialdehyde <=> Succinate. Succinate semialdehyde + NAD+ + H2O <=> Succinate + NADH + H+ (R00713, EC 1.2.1.24). Catalysed by succinate-semialdehyde dehydrogenase: ALDH5A1 (122489164).

[Reaction sequence 69]
1) Dimethylallyl diphosphate + Isopentenyl diphosphate <=> Geranyl diphosphate. Dimethylallyl diphosphate + Isopentenyl diphosphate <=> Diphosphate + Geranyl diphosphate (R01658, EC 2.5.1.1). Catalysed by farnesyl diphosphate synthase: FDPS (122476173); geranylgeranyl diphosphate synthase, type III: GGPS1 (122492716).
2) Geranyl diphosphate + Isopentenyl diphosphate <=> trans,trans-Farnesyl diphosphate. Geranyl diphosphate + Isopentenyl diphosphate <=> Diphosphate + trans,trans-Farnesyl diphosphate (R02003, EC 2.5.1.10). Catalysed by farnesyl diphosphate synthase: FDPS; geranylgeranyl diphosphate synthase, type III: GGPS1.
3) trans,trans-Farnesyl diphosphate + Isopentenyl diphosphate <=> Geranylgeranyl diphosphate. trans,trans-Farnesyl diphosphate + Isopentenyl diphosphate <=> Diphosphate + Geranylgeranyl diphosphate (R02061, EC 2.5.1.29). Catalysed by geranylgeranyl diphosphate synthase, type III: GGPS1.

[Reaction sequence 70]
1) 1D-myo-Inositol 1,3,4-trisphosphate <=> 1D-myo-Inositol 1,3,4,6-tetrakisphosphate. ATP + 1D-myo-Inositol 1,3,4-trisphosphate <=> ADP + 1D-myo-Inositol 1,3,4,6-tetrakisphosphate (R03429, EC 2.7.1.159). Catalysed by inositol-1,3,4-trisphosphate 5/6-kinase / inositol-tetrakisphosphate 1-kinase: ITPK1 (122469466).
2) 1D-myo-Inositol 1,3,4,6-tetrakisphosphate <=> 1D-myo-Inositol 1,3,4,5,6-pentakisphosphate. ATP + 1D-myo-Inositol 1,3,4,6-tetrakisphosphate <=> ADP + 1D-myo-Inositol 1,3,4,5,6-pentakisphosphate (R03478, EC 2.7.1.140). Catalysed by inositol-polyphosphate multikinase: IPMK (122492770).
3) 1D-myo-Inositol 1,3,4,5,6-pentakisphosphate <=> Phytic acid. Phytic acid + ADP <=> 1D-myo-Inositol 1,3,4,5,6-pentakisphosphate + ATP (R05202, EC 2.7.1.158). Catalysed by inositol-pentakisphosphate 2-kinase: IPPK (122474712).

[Reaction sequence 71]
1) (Gal)2 (GlcA)1 (Xyl)1 (Ser)1 <=> (Gal)2 (GalNAc)1 (GlcA)1 (Xyl)1 (Ser)1. UDP-N-acetyl-D-galactosamine + G00157 <=> UDP + G00158 (R05929, EC 2.4.1.174). Catalysed by chondroitin sulfate N-acetylgalactosaminyltransferase 1/2: CSGALNACT1 (122472766), CSGALNACT2 (122493001).
2) (Gal)2 (GalNAc)1 (GlcA)1 (Xyl)1 (Ser)1 <=> (Gal)2 (GalNAc)1 (GlcA)2 (Xyl)1 (Ser)1. UDP-D-glucuronate + G00158 <=> UDP + G00159 (R05931, EC 2.4.1.226). Catalysed by chondroitin polymerizing factor: CHPF (122481813); chondroitin polymerizing factor 2: CHPF2 (122488539); chondroitin sulfate synthase: CHSY1 (122468308), CHSY3 (122487055).
3) (Gal)2 (GalNAc)1 (GlcA)2 (Xyl)1 (Ser)1 <=> (Gal)2 (GalNAc)2 (GlcA)2 (Xyl)1 (Ser)1. UDP-N-acetyl-D-galactosamine + G00159 <=> UDP + G00160 (R05932, EC 2.4.1.175). Catalysed by chondroitin polymerizing factor: CHPF; chondroitin sulfate synthase: CHSY1, CHSY3.

[Reaction sequence 72]
1) (Gal)2 (GlcA)1 (Xyl)1 (Ser)1 <=> (Gal)2 (GlcA)1 (GlcNAc)1 (Xyl)1 (Ser)1. UDP-N-acetyl-D-glucosamine + G00157 <=> UDP + G00162 (R05930, EC 2.4.1.223). Catalysed by alpha-1,4-N-acetylglucosaminyltransferase EXTL2: EXTL2 (122480841); alpha-1,4-N-acetylglucosaminyltransferase EXTL3: EXTL3 (122474042).
2) (Gal)2 (GlcA)1 (GlcNAc)1 (Xyl)1 (Ser)1 <=> (Gal)2 (GlcA)2 (GlcNAc)1 (Xyl)1 (Ser)1. UDP-D-glucuronate + G00162 <=> UDP + G00163 (R05935, EC 2.4.1.225). Catalysed by glucuronyl/N-acetylglucosaminyl transferase EXT1: EXT1 (122495739); glucuronyl/N-acetylglucosaminyl transferase EXT2: EXT2 (122483728).
3) (Gal)2 (GlcA)2 (GlcNAc)1 (Xyl)1 (Ser)1 <=> (Gal)2 (GlcA)2 (GlcNAc)2 (Xyl)1 (Ser)1. UDP-N-acetyl-D-glucosamine + G00163 <=> UDP + G00164 (R05936, EC 2.4.1.224). Catalysed by alpha-1,4-N-acetylglucosaminyltransferase EXTL1: EXTL1 (122480109); alpha-1,4-N-acetylglucosaminyltransferase EXTL3: EXTL3.

[Reaction sequence 73]
1) L-Arginine <=> Guanidinoacetate. L-Arginine + Glycine <=> L-Ornithine + Guanidinoacetate (R00565, EC 2.1.4.1). Catalysed by glycine amidinotransferase: GATM (122468693).
2) Guanidinoacetate <=> Creatine. S-Adenosyl-L-methionine + Guanidinoacetate <=> S-Adenosyl-L-homocysteine + Creatine (R01883, EC 2.1.1.2). Catalysed by guanidinoacetate N-methyltransferase: GAMT (122488598).
3) Creatine <=> Phosphocreatine. ATP + Creatine <=> ADP + Phosphocreatine (R01881, EC 2.7.3.2). Catalysed by creatine kinase: 122468727, CKB (122469588), CKMT2 (122490466); creatine kinase M-type: CKM (122493890).
4) Phosphocreatine <=> Creatinine. Phosphocreatine <=> Creatinine + Orthophosphate (R07420). Non-enzymatic.

[Reaction sequence 74]
1) Cholic acid <=> Choloyl-CoA. ATP + Cholic acid + CoA <=> AMP + Diphosphate + Choloyl-CoA (R02794, EC 6.2.1.7). Catalysed by solute carrier family 27 (fatty acid transporter), member 5: SLC27A5 (122494649).
2) Choloyl-CoA <=> Taurocholate. Choloyl-CoA + Taurine <=> CoA + Taurocholate (R03720, EC 2.3.1.65). Catalysed by bile acid-CoA:amino acid N-acyltransferase: 122474312, BAAT (122474485).
3) From the product of step 1: Choloyl-CoA <=> Glycocholate. Choloyl-CoA + Glycine <=> CoA + Glycocholate (R03718, EC 2.3.1.65). Catalysed by bile acid-CoA:amino acid N-acyltransferase: 122474312, BAAT.

[Reaction sequence 75]
1) L-Glutamate <=> L-Glutamyl 5-phosphate. ATP + L-Glutamate <=> ADP + L-Glutamyl 5-phosphate (R00239, EC 2.7.2.11). Catalysed by delta-1-pyrroline-5-carboxylate synthetase: ALDH18A1 (122493061).
2) L-Glutamyl 5-phosphate <=> L-Glutamate 5-semialdehyde. L-Glutamate 5-semialdehyde + Orthophosphate + NADP+ <=> L-Glutamyl 5-phosphate + NADPH + H+ (R03313, EC 1.2.1.41). Catalysed by delta-1-pyrroline-5-carboxylate synthetase: ALDH18A1.
3) L-Glutamate 5-semialdehyde <=> (S)-1-Pyrroline-5-carboxylate. L-Glutamate 5-semialdehyde <=> (S)-1-Pyrroline-5-carboxylate + H2O (R03314). Non-enzymatic.

The pathway described above: Metabolic pathways - Prionailurus bengalensis (leopard cat)
KEGG pathway pbg01100
